One subsystem of SRR9205694.asm1 (Gibbons-Lab/2021_microbiome_course_data), a genome-scale metabolic model of an organism or community that the file does not name: 3 reactions and 5 genes.
The model file names no subsystems; reactions are grouped by the subsystem or pathway that their identifiers have in BiGG, VMH, KEGG or MetaCyc, so a group may be only a fragment of its pathway.

1. 2-oxoglutarate synthase (rev), EC 1.2.7.3
   2-Oxoglutarate + CoA + Oxidized ferredoxin → H+ + CO2 + Reduced ferredoxin + Succinyl-CoA  (cytosol)
   Genes: k141_50_261 and k141_50_262

2. Pyruvate carboxylase, EC 6.4.1.1
   ATP + Bicarbonate + Pyruvate → ADP + H+ + Oxaloacetate + Phosphate  (cytosol)
   Genes: k141_50_39

3. Pyruvate dehydrogenase (dihydrolipoamide dehydrogenase) reversible, EC 1.8.1.4
   Dihydrolipoamide + NAD+ → H+ + Lipoamide + NADH  (cytosol)
   Genes: k141_29_1 or k141_44_172

Genes: k141_50_261, k141_50_262, k141_50_39, k141_29_1, k141_44_172

Subsystem: TCA cycle